Purine metabolism in Streptococcus gallolyticus (strain ATCC BAA-2069)
Subsystem of Path2Models BMID000000141209, a genome-scale metabolic model of Streptococcus gallolyticus (strain ATCC BAA-2069). It holds 68 reactions and 59 genes.
The model assigns no subsystems; reactions are grouped by the KEGG pathway of their KEGG reaction, so a group may be only a fragment of its pathway. Arrows are two-way because the pipeline did not curate directions.

1. ATP:pyruvate 2-O-phosphotransferase (MNXR4545_i), EC 2.7.1.40
   pyruvate + ATP <=> H(+) + ADP + phosphoenolpyruvate  (intracellular)
   Genes: SGGBAA2069_c09650 or SGGBAA2069_c14630
   KEGG R00200

2. GTP:pyruvate 2-O-phosphotransferase (MNXR59149_i), EC 2.7.1.40
   H(+) + pyruvate + GTP <=> H(+) + GDP(2-) + phosphoenolpyruvate  (intracellular)
   Genes: SGGBAA2069_c09650 or SGGBAA2069_c14630
   KEGG R00430

3. 2'-Deoxyguanosine 5'-diphosphate:oxidized-thioredoxin 2'-oxidoreductase (MNXR55888_i), EC 1.17.4.1
   thioredoxin + GDP(2-) <=> thioredoxin disulfide + H2O + dGDP  (intracellular)
   Genes: SGGBAA2069_c06610 or SGGBAA2069_c06630
   KEGG R02019

4. ATP:dGMP phosphotransferase (MNXR55214_i), EC 2.7.4.12, 2.7.4.8
   dGDP + ADP <=> ATP + dGMP(2-)  (intracellular)
   Genes: SGGBAA2069_c04240
   KEGG R02090

5. 2'-Deoxyguanosine 5'-triphosphate diphosphohydrolase (MNXR3894_i), EC 3.5.4.25, 3.6.1.-, 3.6.1.19, 3.6.1.23, 3.6.1.55, 3.6.1.56
   H2O + dGTP(3-) <=> H(+) + diphosphate(3-) + dGMP(2-)  (intracellular)
   Genes: SGGBAA2069_c17640
   KEGG R01855

6. 5-phosphoribosylamine:diphosphate phospho-alpha-D-ribosyltransferase (glutamate-amidating) (MNXR55597_i), EC 2.4.2.14
   H2O + L-glutamine zwitterion + 5-phosphoribosyl diphosphate <=> diphosphate(3-) + 5-phosphonato-D-ribosylaminium(1-) + L-glutamate  (intracellular)
   Genes: SGGBAA2069_c00260
   KEGG R01072

7. Xanthosine-5'-phosphate:L-glutamine amido-ligase (AMP-forming) (MNXR32727_i), EC 6.3.4.1, 6.3.5.2
   H2O + 5'-xanthylate(2-) + ATP + L-glutamine zwitterion <=> 2 H(+) + diphosphate(3-) + GMP(3-) + AMP + L-glutamate  (intracellular)
   Genes: SGGBAA2069_c09140 or SGGBAA2069_c10270
   KEGG R01231

8. 5'-Phosphoribosylformylglycinamide:L-glutamine amido-ligase (ADP-forming) (MNXR55855_i), EC 6.3.5.3
   H2O + ATP + L-glutamine zwitterion + N(2)-formyl-N(1)-(5-phospho-D-ribosyl)glycinamide(2-) <=> H(+) + 2-(Formamido)-N1-(5-prime-phosphoribosyl)acetamidine + ADP + L-glutamate + phosphate  (intracellular)
   Genes: SGGBAA2069_c00250
   KEGG R04463

9. 2-(Formamido)-N1-(5-phosphoribosyl)acetamidine cyclo-ligase (ADP-forming) (MNXR55853_i), EC 6.3.3.1
   H(+) + ATP + 2-(Formamido)-N1-(5-prime-phosphoribosyl)acetamidine <=> H(+) + 5-amino-1-(5-phosphonato-D-ribosyl)imidazol-3-ium + ADP + phosphate  (intracellular)
   Genes: SGGBAA2069_c00270
   KEGG R04208

10. 5-amino-1-(5-phospho-D-ribosyl)imidazole:carbon-dioxide ligase (ADP-forming) (MNXR590_i), EC 6.3.4.18
   2 H(+) + 5-carboxylatoamino-1-(5-O-phosphonato-D-ribosyl)imidazole(3-) + ADP + phosphate <=> ATP + 5-amino-1-(5-phosphonato-D-ribosyl)imidazol-3-ium + bicarbonate  (intracellular)
   Genes: SGGBAA2069_c00350
   KEGG R07404

11. inosine-5'-phosphate:NADP+ oxidoreductase (aminating) (MNXR2787_i), EC 1.6.6.8, 1.7.1.7
   2 H(+) + GMP(3-) + NADPH <=> IMP(2-) + NH4(+) + NADP(+)  (intracellular)
   Genes: SGGBAA2069_c10010
   KEGG R01134

12. IMP:L-aspartate ligase (GDP-forming) (MNXR54990_i), EC 6.3.4.4
   H(+) + IMP(2-) + L-aspartate(1-) + GTP <=> 2 H(+) + GDP(2-) + N(6)-(1,2-dicarboxylatoethyl)-AMP(4-) + phosphate  (intracellular)
   Genes: SGGBAA2069_c21320
   KEGG R01135

13. N6-(1,2-dicarboxyethyl)AMP AMP-lyase (fumarate-forming) (MNXR514_i), EC 4.3.2.2
   AMP + fumarate(2-) <=> N(6)-(1,2-dicarboxylatoethyl)-AMP(4-)  (intracellular)
   Genes: SGGBAA2069_c00370
   KEGG R01083

14. ATP:GMP phosphotransferase (MNXR55568_i), EC 2.7.4.8
   H(+) + GMP(3-) + ATP <=> GDP(2-) + ADP  (intracellular)
   Genes: SGGBAA2069_c04240
   KEGG R00332

15. polyribonucleotide:phosphate guanylyltransferase (MNXR59154_i), EC 2.7.7.8
   A 3'-phosphopolynucleotide + phosphate <=> GDP(2-) + A 3'-phosphopolynucleotide  (intracellular)
   Genes: SGGBAA2069_c02380
   KEGG R00439

16. polyribonucleotide:phosphate adenylyltransferase (MNXR59152_i), EC 2.7.7.8
   A 3'-phosphopolynucleotide + phosphate <=> A 3'-phosphopolynucleotide + ADP  (intracellular)
   Genes: SGGBAA2069_c02380
   KEGG R00437

17. ATP:polynucleotide adenylyltransferase (MNXR59150_i), EC 2.7.7.19, 2.7.7.48, 2.7.7.6
   ATP + A 3'-phosphopolynucleotide <=> diphosphate(3-) + A 3'-phosphopolynucleotide  (intracellular)
   Genes: SGGBAA2069_c00780 or SGGBAA2069_c01030 or SGGBAA2069_c01040 or SGGBAA2069_c02850 or SGGBAA2069_c04250
   KEGG R00435

18. GTP:RNA guanylyltransferase (DNA-directed) (MNXR59156_i), EC 2.7.7.48, 2.7.7.6
   A 3'-phosphopolynucleotide + GTP <=> diphosphate(3-) + A 3'-phosphopolynucleotide  (intracellular)
   Genes: SGGBAA2069_c00780 or SGGBAA2069_c01030 or SGGBAA2069_c01040 or SGGBAA2069_c02850 or SGGBAA2069_c04250
   KEGG R00441

19. Deoxyadenosine 5'-triphosphate:DNA deoxynucleotidyltransferase (DNA-directed) (MNXR14582_i), EC 2.7.7.7
   diphosphate(3-) + DNA <=> dATP + DNA  (intracellular)
   Genes: SGGBAA2069_c00020 or SGGBAA2069_c02250 or SGGBAA2069_c06130 or SGGBAA2069_c07370 or SGGBAA2069_c09630 or SGGBAA2069_c17120 or SGGBAA2069_c19210 or SGGBAA2069_c21070
   KEGG R00375

20. 2'-Deoxyadenosine 5'-triphosphate:oxydized-thioredoxin 2'-oxidoreductase (MNXR4645_i), EC 1.17.4.2
   thioredoxin + ATP <=> thioredoxin disulfide + H2O + dATP  (intracellular)
   Genes: SGGBAA2069_c21820
   KEGG R02014

21. ATP:dADP phosphotransferase (MNXR55765_i), EC 2.7.4.6
   ATP + dADP <=> dATP + ADP  (intracellular)
   Genes: SGGBAA2069_c14630 or SGGBAA2069_c09650
   KEGG R01137

22. dATP:pyruvate 2-O-phosphotransferase (MNXR59224_i), EC 2.7.1.40
   pyruvate + dATP <=> H(+) + dADP + phosphoenolpyruvate  (intracellular)
   Genes: SGGBAA2069_c09650 or SGGBAA2069_c14630
   KEGG R01138

23. 2'-Deoxyadenosine 5'-diphosphate:oxidized-thioredoxin 2'-oxidoreductase (MNXR55886_i), EC 1.17.4.1
   thioredoxin + ADP <=> thioredoxin disulfide + H2O + dADP  (intracellular)
   Genes: SGGBAA2069_c06610 or SGGBAA2069_c06630
   KEGG R02017

24. ATP:dAMP phosphotransferase (MNXR55198_i), EC 2.7.4.11, 2.7.4.3
   dADP + ADP <=> ATP + dAMP  (intracellular)
   Genes: SGGBAA2069_c00730
   KEGG R01547

25. 2'-Deoxyguanosine 5'-triphosphate:oxydized-thioredoxin 2'-oxidoreductase (MNXR4647_i), EC 1.17.4.2
   thioredoxin + GTP <=> thioredoxin disulfide + H2O + dGTP(3-)  (intracellular)
   Genes: SGGBAA2069_c21820
   KEGG R02020

26. ATP:dGDP phosphotransferase (MNXR55762_i), EC 2.7.4.6
   H(+) + ATP + dGDP <=> dGTP(3-) + ADP  (intracellular)
   Genes: SGGBAA2069_c14630 or SGGBAA2069_c09650
   KEGG R01857

27. Deoxyguanosine 5'-triphosphate:DNA deoxynucleotidyltransferase (DNA-directed) (MNXR14583_i), EC 2.7.7.7
   diphosphate(3-) + DNA <=> dGTP(3-) + DNA  (intracellular)
   Genes: SGGBAA2069_c00020 or SGGBAA2069_c02250 or SGGBAA2069_c06130 or SGGBAA2069_c07370 or SGGBAA2069_c09630 or SGGBAA2069_c17120 or SGGBAA2069_c19210 or SGGBAA2069_c21070
   KEGG R00376

28. dGTP:pyruvate 2-O-phosphotransferase (MNXR59293_i), EC 2.7.1.40
   pyruvate + dGTP(3-) <=> H(+) + dGDP + phosphoenolpyruvate  (intracellular)
   Genes: SGGBAA2069_c09650 or SGGBAA2069_c14630
   KEGG R01858

29. AMP:diphosphate phospho-D-ribosyltransferase (MNXR54984_i), EC 2.4.2.7, 2.4.2.8
   adenine + 5-phosphoribosyl diphosphate <=> diphosphate(3-) + AMP  (intracellular)
   Genes: SGGBAA2069_c07970
   KEGG R00190

30. Xanthosine-5'-phosphate:ammonia ligase (AMP-forming) (MNXR2788_i), EC 6.3.4.1, 6.3.5.2
   2 H(+) + diphosphate(3-) + GMP(3-) + AMP <=> NH4(+) + 5'-xanthylate(2-) + ATP  (intracellular)
   Genes: SGGBAA2069_c09140 or SGGBAA2069_c10270
   KEGG R01230

31. Deoxyadenosine aminohydrolase (MNXR1403_i), EC 3.5.4.17, 3.5.4.4
   H(+) + H2O + 2'-deoxyadenosine <=> NH4(+) + 2'-deoxyinosine  (intracellular)
   Genes: SGGBAA2069_c15080
   KEGG R02556

32. Deoxyinosine:orthophosphate ribosyltransferase (MNXR4527_i), EC 2.4.2.1, 2.4.2.4
   hypoxanthine + 2-deoxy-alpha-D-ribose 1-phosphate(2-) <=> phosphate + 2'-deoxyinosine  (intracellular)
   Genes: SGGBAA2069_c09130 or SGGBAA2069_c09160
   KEGG R02748

33. Adenosine aminohydrolase (MNXR466_i), EC 3.5.4.4
   H(+) + H2O + adenosine <=> NH4(+) + inosine  (intracellular)
   Genes: SGGBAA2069_c15080
   KEGG R01560

34. inosine:phosphate alpha-D-ribosyltransferase (MNXR4526_i), EC 2.4.2.1, 2.4.2.15, 2.4.2.44
   hypoxanthine + alpha-D-ribose 1-phosphate(2-) <=> inosine + phosphate  (intracellular)
   Genes: SGGBAA2069_c09130 or SGGBAA2069_c09160
   KEGG R01863

35. IMP:NAD+ oxidoreductase (MNXR3100_i), EC 1.1.1.205
   H(+) + NADH(2-) + 5'-xanthylate(2-) <=> IMP(2-) + H2O + NAD(+)  (intracellular)
   Genes: SGGBAA2069_c23010
   KEGG R01130

36. IMP:diphosphate phospho-D-ribosyltransferase (MNXR55640_i), EC 2.4.2.8
   hypoxanthine + 5-phosphoribosyl diphosphate <=> diphosphate(3-) + IMP(2-)  (intracellular)
   Genes: SGGBAA2069_c00140
   KEGG R01132

37. Inosine 5'-triphosphate pyrophosphohydrolase (MNXR3904_i), EC 3.6.1.-, 3.6.1.19, 3.6.1.8
   H2O + ITP(3-) <=> H(+) + diphosphate(3-) + IMP(2-)  (intracellular)
   Genes: SGGBAA2069_c17640
   KEGG R00720

38. IMP 1,2-hydrolase (decyclizing) (MNXR3099_i), EC 2.1.2.3, 3.5.4.10
   IMP(2-) + H2O <=> 5-formamido-1-(5-phospho-D-ribosyl)imidazole-4-carboxamide(2-)  (intracellular)
   Genes: SGGBAA2069_c00300
   KEGG R01127

39. 10-Formyltetrahydrofolate:5'-phosphoribosyl-5-amino-4-imidazolecarboxamide formyltransferase (MNXR588_i), EC 2.1.2.3
   10-formyltetrahydrofolate(2-) + 5-amino-1-(5-phospho-D-ribosyl)imidazole-4-carboxamide(2-) <=> 5-formamido-1-(5-phospho-D-ribosyl)imidazole-4-carboxamide(2-) + (6S)-5,6,7,8-tetrahydrofolate  (intracellular)
   Genes: SGGBAA2069_c00300 or SGGBAA2069_c00280 or SGGBAA2069_c11020
   KEGG R04560

40. 5-formaminoimidazole-4-carboxamide-1-beta-D-ribofuranosyl 5'-monophosphate synthetase (MNXR589_i), EC 6.3.4.-
   ATP + 5-amino-1-(5-phospho-D-ribosyl)imidazole-4-carboxamide(2-) + formate <=> 5-formamido-1-(5-phospho-D-ribosyl)imidazole-4-carboxamide(2-) + ADP + phosphate  (intracellular)
   Genes: SGGBAA2069_c00300
   KEGG R06975

41. 10-Formyltetrahydrofolate:5'-phosphoribosylglycinamide formyltransferase (MNXR2551_i), EC 2.1.2.2
   H(+) + N(2)-formyl-N(1)-(5-phospho-D-ribosyl)glycinamide(2-) + (6S)-5,6,7,8-tetrahydrofolate <=> 10-formyltetrahydrofolate(2-) + N(1)-(5-phospho-D-ribosyl)glycinamide(1-)  (intracellular)
   Genes: SGGBAA2069_c00280 or SGGBAA2069_c00300 or SGGBAA2069_c11020
   KEGG R04325

42. 5-Phospho-D-ribosylamine:glycine ligase (ADP-forming) (MNXR4421_i), EC 6.3.4.13
   H(+) + N(1)-(5-phospho-D-ribosyl)glycinamide(1-) + ADP + phosphate <=> glycine + ATP + 5-phosphonato-D-ribosylaminium(1-)  (intracellular)
   Genes: SGGBAA2069_c00320
   KEGG R04144

43. 5'-Inosinate phosphoribohydrolase (MNXR56494_i), EC 3.2.2.12
   hypoxanthine + D-ribose 5-phosphate <=> IMP(2-) + H2O  (intracellular)
   Genes: SGGBAA2069_c00140
   KEGG R01128

44. XMP:pyrophosphate phosphoribosyltransferase (MNXR56050_i), EC 2.4.2.22, 2.4.2.8
   9H-xanthine + 5-phosphoribosyl diphosphate <=> diphosphate(3-) + 5'-xanthylate(2-)  (intracellular)
   Genes: SGGBAA2069_c00140 or SGGBAA2069_c10050
   KEGG R02142

45. GMP:diphosphate 5-phospho-alpha-D-ribosyltransferase (MNXR55611_i), EC 2.4.2.22, 2.4.2.7, 2.4.2.8
   guanine + 5-phosphoribosyl diphosphate <=> diphosphate(3-) + GMP(3-)  (intracellular)
   Genes: SGGBAA2069_c00140 or SGGBAA2069_c10050 or SGGBAA2069_c07970
   KEGG R01229

46. GTP diphosphohydrolase (diphosphate-forming) (MNXR3897_i), EC 3.5.4.25, 3.6.1.19, 3.6.1.55, 3.6.1.8, 3.6.1.9
   H2O + GTP <=> H(+) + diphosphate(3-) + GMP(3-)  (intracellular)
   Genes: SGGBAA2069_c17640
   KEGG R00426

47. XTP pyrophosphohydrolase (MNXR3896_i), EC 3.6.1.-, 3.6.1.19
   H(+) + diphosphate(3-) + 5'-xanthylate(2-) <=> XTP(3-) + H2O  (intracellular)
   Genes: SGGBAA2069_c17640
   KEGG R02720

48. 2'-Deoxyinosine-5'-triphosphate pyrophosphohydrolase (MNXR55792_i), EC 3.6.1.-, 3.6.1.19
   dITP + H2O <=> H(+) + diphosphate(3-) + dIMP  (intracellular)
   Genes: SGGBAA2069_c17640
   KEGG R03531

49. 1-(5'-Phosphoribosyl)-5-amino-4-imidazolecarboxamide:pyrophosphate phosphoribosyltransferase (MNXR54985_i), EC 2.4.2.7
   5-phosphoribosyl diphosphate + 5-amino-4-imidazolecarboxyamide <=> diphosphate(3-) + 5-amino-1-(5-phospho-D-ribosyl)imidazole-4-carboxamide(2-)  (intracellular)
   Genes: SGGBAA2069_c07970
   KEGG R04378

50. 1-(5'-Phosphoribosyl)-5-amino-4-(N-succinocarboxamide)-imidazole AMP-lyase (MNXR515_i), EC 4.3.2.2
   (2S)-2-[5-amino-1-(5-O-phosphonato-beta-D-ribosyl)imidazole-4-carboxamido]succinate <=> 5-amino-1-(5-phospho-D-ribosyl)imidazole-4-carboxamide(2-) + fumarate(2-)  (intracellular)
   Genes: SGGBAA2069_c00370
   KEGG R04559

51. ATP:GDP phosphotransferase (MNXR55757_i), EC 2.7.4.6, 2.7.4.8
   H(+) + GTP + ADP <=> ATP + GDP(2-)  (intracellular)
   Genes: SGGBAA2069_c14630 or SGGBAA2069_c09650
   KEGG R00330

52. ATP:D-ribose-5-phosphate diphosphotransferase (MNXR55861_i), EC 2.7.6.1
   H(+) + AMP + 5-phosphoribosyl diphosphate <=> ATP + D-ribose 5-phosphate  (intracellular)
   Genes: SGGBAA2069_c00190 or SGGBAA2069_c09890
   KEGG R01049

53. D-Ribose 1,5-phosphomutase (MNXR55844_i), EC 5.4.2.2, 5.4.2.7
   alpha-D-ribose 1-phosphate(2-) <=> D-ribose 5-phosphate  (intracellular)
   Genes: SGGBAA2069_c09120 or SGGBAA2069_c11110
   KEGG R01057

54. ADP-ribose ribophosphohydrolase (MNXR54983_i), EC 3.6.1.-, 3.6.1.13, 3.6.1.21, 3.6.1.53
   H2O + ADP-D-ribose <=> 2 H(+) + AMP + D-ribose 5-phosphate  (intracellular)
   Genes: SGGBAA2069_c16790
   KEGG R01054

55. 1-(5-Phosphoribosyl)-5-amino-4-carboxyimidazole:L-aspartate ligase (ADP-forming) (MNXR4425_i), EC 6.3.2.6
   H(+) + (2S)-2-[5-amino-1-(5-O-phosphonato-beta-D-ribosyl)imidazole-4-carboxamido]succinate + ADP + phosphate <=> ATP + L-aspartate(1-) + 5-amino-1-(5-phosphonato-D-ribosyl)imidazole-4-carboxylate  (intracellular)
   Genes: SGGBAA2069_c00240
   KEGG R04591

56. 5-carboxyamino-1-(5-phospho-D-ribosyl)imidazole carboxymutase (MNXR591_i), EC 5.4.99.18
   5-amino-1-(5-phosphonato-D-ribosyl)imidazole-4-carboxylate <=> 5-carboxylatoamino-1-(5-O-phosphonato-D-ribosyl)imidazole(3-)  (intracellular)
   Genes: SGGBAA2069_c00340
   KEGG R07405

57. ATP:ADP phosphatransferase (MNXR883_i), EC 2.4.2.12, 2.7.4.6, 3.6.4.10
   ATP + ADP <=> ATP + ADP  (intracellular)
   Genes: SGGBAA2069_c14630 or SGGBAA2069_c09650
   KEGG R00124

58. ATP:AMP phosphotransferase (MNXR479_i), EC 2.7.4.3
   AMP + ATP <=> 2 ADP  (intracellular)
   Genes: SGGBAA2069_c00730
   KEGG R00127

59. ATP:IDP phosphotransferase (MNXR55766_i), EC 2.7.4.6
   H(+) + ATP + IDP <=> ITP(3-) + ADP  (intracellular)
   Genes: SGGBAA2069_c14630
   KEGG R00722

60. Adenosine:phosphate alpha-D-ribosyltransferase (MNXR4522_i), EC 2.4.2.1, 2.4.2.28
   adenosine + phosphate <=> adenine + alpha-D-ribose 1-phosphate(2-)  (intracellular)
   Genes: SGGBAA2069_c09130 or SGGBAA2069_c09160
   KEGG R01561

61. Deoxyadenosine:orthophosphate ribosyltransferase (MNXR4523_i), EC 2.4.2.1, 2.4.2.4
   adenine + 2-deoxy-alpha-D-ribose 1-phosphate(2-) <=> 2'-deoxyadenosine + phosphate  (intracellular)
   Genes: SGGBAA2069_c09130 or SGGBAA2069_c09160
   KEGG R02557

62. Adenosine ribohydrolase (MNXR56080_i), EC 3.2.2.1, 3.2.2.7, 3.2.2.8
   H2O + adenosine <=> adenine + beta-D-ribose  (intracellular)
   Genes: SGGBAA2069_c09130 or SGGBAA2069_c09160
   KEGG R01245

63. Xanthosine:orthophosphate ribosyltransferase (MNXR4528_i), EC 2.4.2.-, 2.4.2.1
   9H-xanthine + alpha-D-ribose 1-phosphate(2-) <=> xanthosine + phosphate  (intracellular)
   Genes: SGGBAA2069_c09130 or SGGBAA2069_c09160
   KEGG R02297

64. guanosine:phosphate alpha-D-ribosyltransferase (MNXR4524_i), EC 2.4.2.1, 2.4.2.15
   guanine + alpha-D-ribose 1-phosphate(2-) <=> guanosine + phosphate  (intracellular)
   Genes: SGGBAA2069_c09130 or SGGBAA2069_c09160
   KEGG R02147

65. Deoxyguanosine:orthophosphate ribosyltransferase (MNXR4525_i), EC 2.4.2.1, 2.4.2.4
   guanine + 2-deoxy-alpha-D-ribose 1-phosphate(2-) <=> 2'-deoxyguanosine + phosphate  (intracellular)
   Genes: SGGBAA2069_c09130 or SGGBAA2069_c09160
   KEGG R01969

66. ATP:GTP 3'-diphosphotransferase (MNXR55610_i), EC 2.7.6.5
   H(+) + AMP + guanosine 3'-diphosphate 5'-triphosphate <=> ATP + GTP  (intracellular)
   Genes: SGGBAA2069_c01900 or SGGBAA2069_c09910
   KEGG R00429

67. ATP:dIDP phosphotransferase (MNXR55758_i), EC 2.7.4.6
   dIDP + ATP <=> dITP + ADP  (intracellular)
   Genes: SGGBAA2069_c14630
   KEGG R03530

68. ATP phosphohydrolase (MNXR892_i), EC 3.6.3.6
   H2O + ATP <=> H(+) + ADP + phosphate  (intracellular)
   Genes: SGGBAA2069_c20180 or SGGBAA2069_c20190 or SGGBAA2069_c20200 or SGGBAA2069_c20210 or SGGBAA2069_c20220 or SGGBAA2069_c20230 or SGGBAA2069_c20240 or SGGBAA2069_c20250
   KEGG R00086